Lactobacillus plantarum WCFS1 (Tjmoutinho/Lactobacillus): Phenylalanine, tyrosine and tryptophan biosynthesis
Organism: Lactiplantibacillus plantarum WCFS1
13 reactions and 13 genes.
The model file names no subsystems; reactions are grouped by the subsystem or pathway that their identifiers have in BiGG, VMH, KEGG or MetaCyc, so a group may be only a fragment of its pathway.

1. ATP:shikimate 3-phosphotransferase (rxn01739_c), EC 2.7.1.71
   ATP + Shikimate ⇌ ADP + H+ + 3-phosphoshikimate  (cytosol)
   Genes: 220668_._9_._peg_._1718

2. Prephenate:NAD+ oxidoreductase(decarboxylating) (rxn01268_c), EC 1.3.1.12
   NAD + Prephenate → NADH + CO2 + p-hydroxyphenylpyruvate  (cytosol)
   Genes: 220668_._9_._peg_._1719

3. Chorismate pyruvate-lyase (amino-accepting) (rxn00727_c), EC 4.1.3.27
   L-Glutamine + Chorismate → Pyruvate + L-Glutamate + H+ + Anthranilate  (cytosol)
   Genes: 220668_._9_._peg_._1393

4. N-(5-Phospho-D-ribosyl)anthranilate:pyrophosphate phosphoribosyl-transferase (rxn00791_c), EC 2.4.2.18
   Anthranilate + PRPP → PPi + H+ + N-5-phosphoribosyl-anthranilate  (cytosol)
   Genes: 220668_._9_._peg_._1395

5. N-(5-Phospho-beta-D-ribosyl)anthranilate ketol-isomerase (rxn02508_c), EC 5.3.1.24
   N-5-phosphoribosyl-anthranilate ⇌ 1-(2-carboxyphenylamino)-1-deoxyribulose 5-phosphate  (cytosol)
   Genes: 220668_._9_._peg_._1397

6. 1-(2-Carboxyphenylamino)-1-deoxy-D-ribulose-5-phosphate carboxy-lyase(cyclizing) (rxn02507_c), EC 4.1.1.48
   H+ + 1-(2-carboxyphenylamino)-1-deoxyribulose 5-phosphate → H2O + CO2 + Indoleglycerol phosphate  (cytosol)
   Genes: 220668_._9_._peg_._1396

7. (1S,2R)-1-C-(indol-3-yl)glycerol 3-phosphate D-glyceraldehyde-3-phosphate-lyase (rxn01682_c), EC 4.1.2.8, 4.2.1.20
   Indoleglycerol phosphate ⇌ Glyceraldehyde3-phosphate + indol  (cytosol)
   Genes: 220668_._9_._peg_._1398 and 220668_._9_._peg_._1399

8. L-serine hydro-lyase (adding indole; L-tryptophan-forming) (rxn00474_c), EC 4.2.1.122, 4.2.1.20
   L-Serine + indol → H2O + L-Tryptophan  (cytosol)
   Genes: 220668_._9_._peg_._1398 and 220668_._9_._peg_._1399

9. Prephenate:NADP+ oxidoreductase(decarboxylating) (rxn01269_c), EC 1.3.1.13
   NADP + Prephenate → NADPH + CO2 + p-hydroxyphenylpyruvate  (cytosol)
   Genes: 220668_._9_._peg_._1719

10. Shikimate:NADP+ 3-oxidoreductase (rxn01740_c), EC 1.1.1.25, 1.1.1.282
   NADP + Shikimate ⇌ NADPH + H+ + 3-Dehydroshikimate  (cytosol)
   Genes: 220668_._9_._peg_._2910 or 220668_._9_._peg_._2914 or 220668_._9_._peg_._2915

11. chorismate pyruvate-lyase (amino-accepting; anthranilate-forming) (rxn00726_c), EC 4.1.3.27
   NH3 + Chorismate → H2O + Pyruvate + H+ + Anthranilate  (cytosol)
   Genes: 220668_._9_._peg_._1393

12. 3-Dehydroquinate hydro-lyase (rxn02213_c), EC 4.2.1.10
   5-Dehydroquinate → H2O + 3-Dehydroshikimate  (cytosol)
   Genes: 220668_._9_._peg_._2909

13. Phosphoenolpyruvate:D-erythrose-4-phosphate C-(1-carboxyvinyl)transferase (phosphate hydrolysing, 2-carboxy-2-oxoethyl-forming) (rxn01332_c), EC 2.5.1.54, 4.1.2.15
   H2O + Phosphoenolpyruvate + D-Erythrose4-phosphate → Phosphate + DAHP  (cytosol)
   Genes: 220668_._9_._peg_._919